A KEGG organism pathway
Organism: Sinorhizobium fredii USDA 257 (Prokaryotes > Bacteria > Alphaproteobacteria > Sinorhizobium)
Genes are placed on KEGG's reference pathway by orthology. The organism may not use every step.

## Reactions
- dTDP-4-oxo-6-deoxy-D-glucose <=> dTDP-4-dehydro-beta-L-rhamnose (R06514, EC 5.1.3.13). Catalysed by dTDP-4-dehydrorhamnose 3,5-epimerase: rfbC (USDA257_c10750).
- D-Glucose 1-phosphate <=> D-Glucose 6-phosphate (R08639, EC 5.4.2.2). Catalysed by phosphoglucomutase: pgm (USDA257_c53150); phosphomannomutase / phosphoglucomutase: algC (USDA257_c11080).
- D-Glucose 6-phosphate <=> 1D-myo-Inositol 3-phosphate (R07324, EC 5.5.1.4). Catalysed by myo-inositol-1-phosphate synthase: USDA257_c51250.
- 1D-myo-Inositol 3-phosphate => myo-Inositol. 1D-myo-Inositol 3-phosphate + H2O <=> myo-Inositol + Orthophosphate (R01187, EC 3.1.3.25). Catalysed by myo-inositol-1(or 4)-monophosphatase: USDA257_c05210, suhB1 (USDA257_c22140), suhB2 (USDA257_c52440).
- myo-Inositol => 2,4,6/3,5-Pentahydroxycyclohexanone. myo-Inositol + NAD+ <=> 2,4,6/3,5-Pentahydroxycyclohexanone + NADH + H+ (R01183, EC 1.1.1.18). Catalysed by myo-inositol 2-dehydrogenase / D-chiro-inositol 1-dehydrogenase: iolG21 (USDA257_c17850), iolG22 (USDA257_c20060), iolG (USDA257_c25670), yrbE (USDA257_c36220), idhA (USDA257_c47780).
- D-Glucose => D-Glucose 6-phosphate. ATP + D-Glucose <=> ADP + D-Glucose 6-phosphate (R00299, EC 2.7.1.2). Catalysed by glucokinase: glk (USDA257_c59860).

The pathway described above: Streptomycin biosynthesis - Sinorhizobium fredii USDA 257
KEGG pathway sfd00521
Class: Metabolism > Biosynthesis of other secondary metabolites

Streptomycin is an aminocyclitol-aminoglycoside antibiotic produced by Streptomyces griseus. Streptomycin consists of aminocyclitol (streptidine), 6-deoxyhexose (streptose), and N-methyl-L-glucosamine moieties, which are formed by independent biosynthetic pathways. All of the moieties are derived from D-glucose. The streptidine moiety is synthesized via myo-inositol, which is then oxidized at C-1 and transaminated to give scyllo-inosamine. After phosphorylation, the compound is transamidinated by arginine. The same procedure is repeated at the C-3 position. The streptose moiety is made from D-glucose via a dTDP-glucose pathway. The exact biosynthetic route for the N-methyl-L-glucosamine moiety is unknown, though the biosynthetic gene cluster have been proposed.
